Pantothenate and CoA biosynthesis in Enterococcus faecalis
Subsystem of Enterococcus_faecalis (RamanLab/Metabolic-Modelling-of-the-ISS-Microbiome), a genome-scale metabolic model of Enterococcus faecalis. It holds 8 reactions and 7 genes.
The model file names no subsystems; reactions are grouped by the subsystem or pathway that their identifiers have in BiGG, VMH, KEGG or MetaCyc, so a group may be only a fragment of its pathway.

- ATP + PAN <-> ADP + H+ + 4-phosphopantothenate in the cytosol. ATP:pantothenate 4'-phosphotransferase (EC 2.7.1.33), encoded by EA94_RS13540.
- CTP + L-Cysteine + 4-phosphopantothenate -> PPi + CMP + 2 H+ + (R)-4'-Phosphopantothenoyl-L-cysteine in the cytosol. (R)-4'-Phosphopantothenate:L-cysteine ligase (EC 6.3.2.5), encoded by EA94_RS06840.
- H+ + (R)-4'-Phosphopantothenoyl-L-cysteine -> CO2 + Phosphopantetheine in the cytosol. N-[(R)-4'-Phosphopantothenoyl]-L-cysteine carboxy-lyase (EC 4.1.1.36), encoded by EA94_RS06845 and EA94_RS06840.
- ATP + Phosphopantetheine <-> PPi + Dephospho-CoA in the cytosol. ATP:pantetheine-4'-phosphate adenylyltransferase (EC 2.7.7.3), encoded by EA94_RS05840.
- ATP + Dephospho-CoA -> ADP + CoA + H+ in the cytosol. ATP:dephospho-CoA 3'-phosphotransferase (EC 2.7.1.24), encoded by EA94_RS09875.
- ATP + L-Cysteine + 4-phosphopantothenate -> PPi + AMP + 2 H+ + (R)-4'-Phosphopantothenoyl-L-cysteine in the cytosol. (R)-4'-Phosphopantothenate:L-cysteine ligase (EC 6.3.2.51, 6.3.2.5), encoded by EA94_RS06840.
- NADP + Pantoate <-> NADPH + H+ + 2-Dehydropantoate in the cytosol. (R)-Pantoate:NADP+ 2-oxidoreductase (EC 1.1.1.169), encoded by EA94_RS05810 and EA94_RS02785.
- apo-ACP + CoA -> Adenosine 3-5-bisphosphate + ACP in the cytosol. CoA:apo-[acyl-carrier-protein] pantetheinephosphotransferase (EC 2.7.8.7, 2.7.8.-), no gene assigned.